Cardiolipin Biosynthesis CL(22:5(4Z,7Z,10Z,13Z,16Z)/20:4(5Z,8Z,11Z,14Z)/18:2(9Z,12Z)/16:1(9Z)) (SMP0336804)

Organism: Mus musculus
Category: Metabolite Pathway / Metabolic

Summary
Cardiolipin (CL) is an important component of the inner mitochondrial membrane where it constitutes about 20% of the total lipid composition. It is essential for the optimal function of numerous enzymes that are involved in mitochondrial energy metabolism (Wikipedia). Cardiolipin biosynthesis occurs mainly in the mitochondria, but there also exists an alternative synthesis route for CDP-diacylglycerol that takes place in the endoplasmic reticulum. This second route may supplement this pathway. All membrane-localized enzymes are coloured dark green in the image. First, dihydroxyacetone phosphate (or glycerone phosphate) from glycolysis is used by the cytosolic enzyme glycerol-3-phosphate dehydrogenase [NAD(+)] to synthesize sn-glycerol 3-phosphate. Second, the mitochondrial outer membrane enzyme glycerol-3-phosphate acyltransferase esterifies an acyl-group to the sn-1 position of sn-glycerol 3-phosphate to form 1-acyl-sn-glycerol 3-phosphate (lysophosphatidic acid or LPA). Third, the enzyme 1-acyl-sn-glycerol-3-phosphate acyltransferase converts LPA into phosphatidic acid (PA or 1,2-diacyl-sn-glycerol 3-phosphate) by esterifying an acyl-group to the sn-2 position of the glycerol backbone. PA is then transferred to the inner mitochondrial membrane to continue cardiolipin synthesis. Fourth, magnesium-dependent phosphatidate cytidylyltransferase catalyzes the conversion of PA into CDP-diacylglycerol. Fifth, CDP-diacylglycerol--glycerol-3-phosphate 3-phosphatidyltransferase synthesizes phosphatidylglycerophosphate (PGP). Sixth, phosphatidylglycerophosphatase and protein-tyrosine phosphatase dephosphorylates PGP to form phosphatidylglycerol (PG). Last, cardiolipin synthase catalyzes the synthesis of cardiolipin by transferring a phosphatidyl group from a second CDP-diacylglycerol to PG. It requires a divalent metal cation cofactor.

Reactions among these elements
1. Dihydroxyacetone phosphate + NADH => Glycerol 3-phosphate + NAD; catalyst: Glycerol-3-phosphate dehydrogenase [NAD(+)], cytoplasmic (Gpd1)
2. Osbondoyl-CoA + Glycerol 3-phosphate => Coenzyme A + LysoPA(22:5(4Z,7Z,10Z,13Z,16Z)/0:0); catalyst: Glycerol-3-phosphate acyltransferase (Gpam)
3. LysoPA(22:5(4Z,7Z,10Z,13Z,16Z)/0:0) + Arachidonyl-CoA => PA(22:5(4Z,7Z,10Z,13Z,16Z)/20:4(5Z,8Z,11Z,14Z)) + Coenzyme A; catalyst: 1-Acyl-sn-glycerol-3-phosphate acyltransferase epsilon (Agpat5)
4. Cytidine triphosphate + PA(22:5(4Z,7Z,10Z,13Z,16Z)/20:4(5Z,8Z,11Z,14Z)) => Pyrophosphate + CDP-DG(22:5(4Z,7Z,10Z,13Z,16Z)/20:4(5Z,8Z,11Z,14Z)); catalyst: Phosphatidate cytidylyltransferase 2 (Cds2)
5. CDP-DG(22:5(4Z,7Z,10Z,13Z,16Z)/20:4(5Z,8Z,11Z,14Z)) + Glycerol 3-phosphate => PGP(22:5(4Z,7Z,10Z,13Z,16Z)/20:4(5Z,8Z,11Z,14Z)) + Cytidine monophosphate; catalyst: CDP-diacylglycerol--glycerol-3-phosphate 3-phosphatidyltransferase, mitochondrial (Pgs1)

Proteins
Glycerol-3-phosphate dehydrogenase [NAD(+)], cytoplasmic (Gpd1, P13707); Glycerol-3-phosphate dehydrogenase [NAD(+)], cytoplasmic (Gpd1, Q5DTS5); 1-Acyl-sn-glycerol-3-phosphate acyltransferase epsilon (Agpat5, Q9D1E8); 1-acyl-sn-glycerol-3-phosphate acyltransferase epsilon (Agpat5, Q8CGN6); Phosphatidate cytidylyltransferase 2 (Cds2, Q99L43); Phosphatidate cytidylyltransferase 2 (Cds2, Q6NSU1); CDP-diacylglycerol--glycerol-3-phosphate 3-phosphatidyltransferase, mitochondrial (Pgs1, Q8BHF7); CDP-diacylglycerol--glycerol-3-phosphate 3-phosphatidyltransferase, mitochondrial (Pgs1, Q8R4R7); Phosphatidylglycerophosphatase and protein-tyrosine phosphatase 1 (Ptpmt1, Q66GT5); Phosphatidylglycerophosphatase and protein-tyrosine phosphatase 1 (Ptpmt1, Q9D622); Glycerol-3-phosphate acyltransferase; Cardiolipin synthase

Genes in the diagram
Gpam, Crls1

Metabolites
Arachidonyl-CoA; CDP-DG(18:2(9Z,12Z)/16:1(9Z)); CDP-DG(22:5(4Z,7Z,10Z,13Z,16Z)/20:4(5Z,8Z,11Z,14Z)); Coenzyme A; Cytidine monophosphate; Cytidine triphosphate; Dihydroxyacetone phosphate; Glycerol 3-phosphate; Hydrogen Ion; LysoPA(22:5(4Z,7Z,10Z,13Z,16Z)/0:0); NAD; NADH; Osbondoyl-CoA; PA(22:5(4Z,7Z,10Z,13Z,16Z)/20:4(5Z,8Z,11Z,14Z)); PG(16:0/16:0); PGP(22:5(4Z,7Z,10Z,13Z,16Z)/20:4(5Z,8Z,11Z,14Z)); Phosphate; Pyrophosphate; Water

References
PMID 3027100, PMID 3755721, PMID 3015943, PMID 1721057, PMID 16682971, PMID 16141072